One subsystem of filtered-Reactions.tbl (DriesClose/Validation-PaRMMoSaHN), a genome-scale metabolic model of an organism or community that the file does not name: 3 reactions and 4 genes.

- H+ + NADH + Maleylacetate → NAD + 3-Oxoadipate in the cytosol. 3-oxoadipate:NAD+ oxidoreductase (EC 1.3.1.32), encoded by HFBJIN_04055 or HFBJIN_11770 or HFBJIN_13430 or HFBJIN_25270.
- H+ + NADPH + Maleylacetate → NADP + 3-Oxoadipate in the cytosol. 3-oxoadipate:NADP+ oxidoreductase (EC 1.3.1.32), encoded by HFBJIN_04055 or HFBJIN_11770 or HFBJIN_13430 or HFBJIN_25270.
- H+ + NADH + 5-Methylmaleylacetate → NAD + 2-Methyl-3-oxoadipate in the cytosol. maleylacetate reductase (EC 1.3.1.32), encoded by HFBJIN_04055 or HFBJIN_11770 or HFBJIN_13430 or HFBJIN_25270.

Subsystem: 4-nitrophenol degradation II